Exchange/demand reaction in Escherichia coli DEC11E
Subsystem of AGORA2 Escherichia coli DEC11E, a genome-scale metabolic model of Escherichia coli DEC11E, version 2.01. It holds 578 reactions and 117 genes.

reaction | equation | compartment | EC | gene rule | PMID
DM_atp_c_: Demand for ATP, Cytosolic | ATP + H2O => ADP + H+ + phosphate | cytosol | - | - | -
dreplication: DNA replication | => DNA replication | cytosol | - | unknown gene and (BD12_RS04150 or WP_000072067.1) and (WP_000786269.1 or BD12_RS07340 or WP_000918806.1) and BD12_RS21045 and (BD12_RS16645 or WP_001382110.1) and BD12_RS03825 and BD12_RS22430 and (WP_001281242.1 or BD12_RS11710) and BD12_RS07540 and unknown gene and BD12_RS20075 and unknown gene and BD12_RS03140 and (BD12_RS00380 or BD12_RS02470 or BD12_RS28755 or WP_000290814.1 or BD12_RS0126345) and unknown gene and BD12_RS17790 and BD12_RS04140 and unknown gene and (WP_000059111.1 or BD12_RS04135) and unknown gene and BD12_RS10925 and BD12_RS07505 and unknown gene | -
pbiosynthesis: Protein biosynthesis | => Protein biosynthesis | cytosol | - | BD12_RS06165 and BD12_RS18785 and BD12_RS06085 and unknown gene and BD12_RS14930 and BD12_RS01720 and BD12_RS01715 and BD12_RS06045 and BD12_RS06000 and BD12_RS09810 and BD12_RS01435 and BD12_RS10990 and BD12_RS22410 and BD12_RS04845 and (BD12_RS21880 or BD12_RS06140) and BD12_RS0125650 and BD12_RS06105 and BD12_RS06115 and BD12_RS04470 and BD12_RS06055 and BD12_RS06110 and BD12_RS06755 and BD12_RS02865 and BD12_RS17840 and BD12_RS20065 and BD12_RS06065 and (BD12_RS06195 or WP_000004454.1) and BD12_RS06035 and BD12_RS14915 and BD12_RS06100 and BD12_RS05795 and BD12_RS06050 and BD12_RS22505 and BD12_RS14210 and BD12_RS06040 and BD12_RS06120 and BD12_RS09825 and BD12_RS06760 and BD12_RS06090 and BD12_RS10475 and BD12_RS06150 and BD12_RS14920 and BD12_RS18590 and BD12_RS04130 and BD12_RS06570 and BD12_RS14165 and BD12_RS06080 and BD12_RS06860 and BD12_RS06145 and BD12_RS06060 and BD12_RS06095 and (BD12_RS08475 or BD12_RS02120) and BD12_RS0123515 and unknown gene and BD12_RS23190 and BD12_RS01725 and BD12_RS04465 and BD12_RS02875 and BD12_RS06070 and BD12_RS14910 and BD12_RS07345 and BD12_RS09535 and BD12_RS20620 and BD12_RS06565 and BD12_RS12240 and BD12_RS04840 and unknown gene and BD12_RS06005 and unknown gene and BD12_RS06130 and BD12_RS14925 and (BD12_RS03135 or BD12_RS21875) and BD12_RS15305 and BD12_RS06125 and BD12_RS06155 and BD12_RS06075 and BD12_RS02870 | -
rtranscription: RNA transcription | => RNA transcription | cytosol | - | (WP_001031057.1 or BD12_RS06840) and BD12_RS02855 and unknown genes and BD12_RS02860 and BD12_RS06160 and (BD12_RS07335 or WP_000437371.1) and BD12_RS09820 and (BD12_RS11280 or WP_000575143.1) and BD12_RS07390 and unknown gene and BD12_RS10005 and (BD12_RS04125 or WP_000239730.1) | -
Boundary reactions, cytosol, leaves the system: 4-Hydroxy-benzyl alcohol; 5-deoxyribose; 5-Methylthio-D-ribose; S-Adenosyl-4-methylthio-2-oxobutanoate; glycolaldehyde; Hydroquinone; Sodium; Biotin; 5-Deoxyadenosine; glycine betaine; KDO(2)-lipid IV(A) with laurate; [ThiS protein].
Boundary reactions, cytosol, both ways: 4,5-dihydroxy-2,3-pentanedione; Produced biomass; 5,6-Dimethylbenzimidazole; Sulfur; Thiocarboxy-[ThiS protein].
Boundary reactions, extracellular space, both ways: 1,5-Diaminopentane; 1-hydroxy S-ibuprofen; 1-hydroxy S-ibuprofen-glucuronide; 1-OH-midazolam-glucuronide; 1-OH-midazolam; 2-Dehydro-3-deoxy-D-gluconate; 2-Demethylmenaquinone 8; 2-hydroxy-atorvastatin-acid / ortho-hydroxy-atorvastatin acid; 2-hydroxy-atorvastatin-acyl-glucuronide; 2-hydroxy-atorvastatin-lactone / ortho-hydroxy-atorvastatin lactone; 2-hydroxy-atorvastatin-lactone-glucuronide; 2-hydroxy-S-ibuprofen; 2-hydroxy S-ibuprofen-glucuronide; 2-Hydroxyphenylacetate; 2-Oxobutanoate; 2-Hydroxycarbamazepine; 2-Hydroxy Carbamazepine Glucuronide; 2-Hydroxymetronidazole; 2-Hydroxymetronidazole Glucuronide; (3,4-dihydroxyphenyl)acetate; L-dopa; 3-hydroxy S-ibuprofen; 3-hydroxy S-ibuprofen-glucuronide; 3-Hydroxyphenylacetate; 3-methoxy-acetaminophen; 3-Hydroxycarbamazepine; 3-Hydroxy Carbamazepine Glucuronide; 3-Hydroxydesloratadine; 3-Hydroxydesloratadine Glucuronide; 3-Hydroxy N-Desethylamiodarone (3-Hydroxy_MDEA) (M8); 3-Hydroxy N-Desethylamiodarone Glucuronide (3-Hydroxy_MDEA_Glc) (M15); 3-Hydroxymorphinan; 3-Hydroxymorphinan O-Glucuronide; 4-Aminobutanoate; 4-Aminobenzoate; 4-Dehydroxytempol; 4-Dehydroxytempol 1-O-Glucuronide; 4-OH-midazolam-glucuronide; (4-hydroxyphenyl)acetaldehyde; 4-Hydroxydiclofenac; 4-Hydroxydiclofenac Glucuronide; 4-Hydroxybenzyl Ketoprofen; 4-Hydroxybenzyl Ketoprofen Glucuronide; 4-Hydroxy Levamisole (M1); 4-Hydroxy Levamisole Glucuronide; 4-Hydroxymethamphetamine; 4-Hydroxymethamphetamine Glucuronide; 4-Hydroxypropanolol; 4-Hydroxypropranolol Glucuronide; 4-Hydroxytriazolam; 4-Hydroxy Triazolam Glucuronide; 4-Hydroxyvoriconazole; 4-Hydroxyvoriconazole Glucuronide; 4-OH-midazolam; 5-Fluorouracil; 5-Methyltetrahydrofolate; 5-Hydroxy-Sulfapyridine; 5-Hydroxy-Sulfapyridine-O-Glucuronide; 5-hydroxy-fluvastatin; 5-hydroxy-fluvastatin-glucuronide; 6-beta-OH-gliclazide; 6-beta-OH-gliclazide-glucuronide; 6-hydroxy-fluvastatin; 6-hydroxy-fluvastatin-glucuronide; 7-Aminoclonazepam; 7-beta-OH-gliclazide; 7-beta-OH-gliclazide-glucuronide; 7-Dehydrochenodeoxycholate; 3alpha,12alpha-Dihydroxy-7-oxo-5beta-cholanate; 7-hydroxy-Efavirenz; 7-hydroxy-Efavirenz Glucuronide; 8,14-Dihydroxyefavirenz; 8,14-Dihydroxyefavirenz Glucuronide; 8-hydroxy-Efavirenz; 8-hydroxy-Efavirenz Glucuronide; chenodeoxycholate; L-cysteate(1-); N-Hydroxylated Phenacetin; N-Hydroxylated Phenacetin Glucuronide; R-6-Hydroxywarfarin; R-6-Hydroxywarfarin Glucuronate; R-7-Hydroxywarfarin; R-7-Hydroxy Warfarin Glucuronate; R-8-Hydroxywarfarin; R-8-Hydroxywarfarin Glucuronate; S-4-Hydroxywarfarin; S-4-Hydroxywarfarin Glucuronate; S-6-Hydroxywarfarin; S-6-Hydroxywarfarin Glucuronate; Acetate; Acetyl 4-Aminobenzoylglycine; Acetyl 4-Aminobenzoylglycine Glucuronide; Acetaldehyde; N-acetyl-D-glucosamine; acetaminophen/ paracetamol; Acetaminophen Glucuronide; Acetaminophen glucuronide; Adenosine; Adenosylcobalamin; 2-Oxoglutarate; D-alanine; L-alanine; L-alanyl-L-aspartate; L-alanyl-L-glutamine; L-alanyl-L-glutamate; L-alanylglycine; L-alanyl-L-histidine; L-alanyl-L-leucine; L-alanyl-L-threonine; Allantoin; 4-Hydroxyalprazolam; 4-Hydroxyalprazolam Glucuronide; Alpha-Hydroxyalprazolam; Alpha-Hydroxyalprazolam Glucuronide; Desmethylalfentanil (AM14); Desmethylalfentanil Glucuronide (AM14 Glucuronide); AM1c (cyclosporine); AM1c-glucuronide (cyclosporine); N-(4-Hydroxyphenyl)Propanamide (AM5); N-(4-Hydroxyphenyl)Propanamide Glucuronide (AM5 Glucuronide); Desmethylnoralfentanil (AM6); Desmethylnoralfentanil Glucuronide (AM6 Glucuronide); Amiodarone; Carboxylamiodarone (M12); Carboxylamiodarone Glucuronide (M19); Amiodarone Glucuronide (M16); 4-Aminobenzoylglycine; 4-Aminobenzoylglycine Glucuronide; Oxidation Product Of M3 M6; Amantadine M6 Glucuronide; 7-Amino Nitrozepam; L-arabinose; Arbutin; L-arginine; L-asparagine; arsenite; arsenate; L-aspartate; atorvastatin-acid; atorvastatin-acyl-glucuronide / G2; atorvastatin-ether-glucuronide -G1; atorvastatin-lactone; atorvastatin-lactone-ether-glucuronide / G3; (Bis-(P-Hydroxyphenyl)-Pyridyl-2-Methane; Bis-(P-Hydroxy-Phenyl)-Pyridyl-2-Methane Glucuronide; BILR 355; BILR M10; BILR M12; BILR M14; BILR M15.
Boundary reactions, extracellular space, both ways: BILR M16; BILR M7; Bosentan; Bosentan Glucuronide; Biotin; butanesulfonate; benzoate; Benzoic Acid Glucuronide; Benzamide; calcium(2+); S-carboxy ibuprofen; S-carboxy ibuprofen glucuronide; Cob(I)alamin; Cob(II)alamin; Carbamazepine; Carbamazepine Glucuronide; Cadmium; CD6168; CD6168 Glucuronide; cellobiose; L-cysteinylglycine; Chloramphenicol; Chloramphenicol 3-Glucuronide; Choline; Cholate; Citrate; Chloride; Celecoxib; Carboxycelecoxib; Carboxycelecoxib Glucuronide; Celecoxib Glucuronide; Clopidogrel Carboxylic Acid; Clopidogrel Acyl-Beta-D-Glucuronide; Carbon dioxide; Co2+; L-Carnitine; cerivastatin-M1; cerivastatin-M23; cytosine; crotonobetaine; Cu2+; cerivastatin-M1-glucuronide; cerivastatin-M23-glucuronide; Cyanate; Cytidine; Clonazepam; Deaminated Amiodarone (M5); Deaminated Amiodarone Glucuronide (M14); 2-deoxyadenosine; Diclofenac; Diclofenac Acyl Glucuronide; deoxycholic acid; Deoxycytidine; Di-N-Desethylamiodarone (DDEA); Di-N-Desethylamiodarone Glucuronide Conjugate (DDEA_Glc); Desmethylastemizole; Desmethylastemozole Glucuronide; Gemcitabine; 2,2-Difluorodeoxyuridine; glycochenodeoxycholate; Deoxyguanosine; 2,3-dihydroxicinnamic acid; 3-(2,3-Dihydroxyphenyl)propanoate; Digoxin; Digoxin 16-Glucuronide; Deoxyinosine; Deleobuvir; Deleobuvir Glucuronide; Dimethylamine; Dimethyl sulfide; Dimethyl sulfoxide; 5-O-Desmethyl Donepezil; 6-O-Desmethyldonepezil; Donepezil Metabolite M11; Donepezil Metabolite M12; Donepezil Metabolite M13; Donepezil Metabolite M14; Donepezil Metabolite M9; Etravarine Dihydroxylated (M4, M5, M6); Etravarine Dihydroxylated Glucuronide; Dihydroxyvoriconazole; Dihydroxyvoriconazole Glucuronide; Dopamine; 2-deoxy-D-ribose; Deoxyuridine; Dextrorphan; Dextrorphan O-Glucuronide; Efavirenz; Efavirenz Glucuronide; Eltrombopag; Eltrombopag Glucuronide (M2); Eltrombopag M3 (Glucuronide Conjugate); Eltrombopag M4 (Glucuronide Conjugate); Estradiol c; 17beta-estradiol 3-glucosiduronic acid; Estriol c; 16-Glucuronide-estriol; Estrone cytosol; estrone 3-glucosiduronic acid; Ethanolamine; ethanesulfonate; Ethanol; Ezetimibe; Ezetimibe Glucuronide; formaldehyde; 5-Fluorocytosine; Fe2+; Fe3+; Ferrichrome; Folate; Formate; D-Fructose; D-Fructuronate; L-Fucose 1-phosphate; Fumarate; fluvastatin; fluvstatin-glucuronide; des-isopropyl-dihydro-fluvastatin-tetranor; des-isopropyl-dihydro-fluvastatin-tetranor-glucuronide; D-Glucose 6-phosphate; D-Galactose; D-Galactarate; D-Galactonate; galactitol; D-Glucosamine; gamma-butyrobetaine; glycocholate; glucuronide-conjugate of 3-methoxy-acetaminophen; D-glucose; D-gluconate; D-glucarate(2-); D-glucuronate; L-glutamine; Galantamine; Galantamine Glucuronide; L-glutamate; Glycine; Glycyl-L-asparagine; Glycyl-L-aspartate; glycine betaine; Glycerol; Glycerol 3-phosphate; glycolate; Gly-Cys; Glycyl-L-glutamine; Glycyl-L-glutamate; Glycylleucine; Glycyl-L-methionine; Glycylphenylalanine; Glycylproline.
Boundary reactions, extracellular space, both ways: Glycyl-L-tyrosine; Gemfibrozil; Gemfibrozil 1-O-Beta-Glucuronide; Gemfibrozil M1 (4-Ring Hydroxylated Metabolite); Gemfibrozil M2 (Benzyl Alcohol Metabolite); Gemfibrozil M3 (Benzoic Acid Metabolite); M3 Glucuronide; M2 Glucuronide; M1 Glucuronide; Guanosine; glucuronide-thiomethyl-acetaminophen conjugate; proton; Hydrogen; Water; Hexadecanoate (n-C16:0); hexanesulfonate; Hg2+; L-histidine; Hesperetin; Hesperetin 3,7-Diglucuronide; Hesperetin 3-O-Glucuronide (Aglycone Of Hesperidin); Hesperetin 3-O-Sulfate; Hesperetin 3-O-Glucuronide 7-Sulfate; Hesperetin 7-O-Glucuronide (Aglycone Of Hesperidin); Hesperetin 7-O-Sulfate; Hesperetin 7-O-Glucuronide 3-Sulfate; Hypoxanthine; ibuprofen-S; ibuprofen acyl glucuronide; L-Idonate; L-isoleucine; Indomethacin; Indomethacin Glucuronide; indole-3-acetate; Indole; Inosine; Indinavir; Indanyl Glucuronide M1; Isethionic acid; Isosorbide 5-Mononitrate; Isosorbide 5-Mononitrate 2-Beta-D-Glucuronide; potassium; Ketoprofen (2-(3-Benzoylphenyl)Propionic Acid); Ketoprofen Glucuronide; D-lactate; L-lactate; Lactulose; Lactose; L-leucine; Losartan-E3174/ losartan-M6; Losartan; Losartan-N1-glucuronide; Losartan-M4 (glucuronide derivative); Losartan-N2-glucuronide / Losartan-M7; L-lysine; L-malate; Maltose; Maltohexaose; maltotriose; D-Mannose; D-Mannose 6-phosphate; mannotriose (beta-1,4); Midazolam; Midazolam Glucuronide; Midazolam-Glucuronide; Melibiose; methanol; D-Methionine; L-methionine; L-methionyl-L-alanine; L-methionine-R-sulfoxide; L-Methionine Sulfoxide; magnesium; Misonidazole; Misonidazole Glucuronide; Mn2+; D-Mannitol; 3-(n-Morpholino)Propanesulfonic Acid; Menaquinone 7; Menaquinone 8; Morphine; Morphine 3-Glucuronide; Morphine 6-Glucuronide; methanesulfonate; Metronidazole; Metronidazole Beta-D-Glucuronide; Sodium; Nicotinate; Nicotinamide; Nitrosochloramphenicol; Ammonium; NMN; Nitrite; Nitrate; Nisoldipine (M5); Nisoldipine (M5) Glucuronide; Norverapamil; Norverapamil Glucuronide; Nitrazepam, Benzalin, Neozepam; O2; octadecanoate (n-C18:0); O-Desmethylepigalantamine; O-Desmethylepigalantamine Glucuronide; O-Desmethylgalantamine; O-Desmethylgalantamine Glucuronide; Etravarine Monohydroxylated (M1, M2, M3); Etravarine Monohydroxylated Glucuronide (M7); P-Hydroxyphenobarbital; Phenobarbital O-Glucuronide; Ornithine; oxalate(2-); phenylacetate; Lead; p-Cresol; L-phenylalanine; Protoheme; p-hydroxyphenylpropionic acid; 3-(3-Hydroxyphenyl)Propionate Glucuronide; Phenacetin Glucuronide; hydrogenphosphate; Pimelate; (R)-Pantothenate; Propionate; Diphosphate; Phenylpropanoate; L-proline; Probenecid; Probenecid Acyl Beta-D-Glucuronide; Prontosil; Prontosil Glucuronide; Propranolol; Propranolol Glucuronide; Paroxetine Mi; Paroxetine Mii; Paroxetine Mii Glucuronide; Paroxetine Mi Glucuronide; Putrescine; pitavastatin; pitavastatin-glucuronide; pravastatin; pravastatin glucuronide; Pyridoxamine; Pyridoxal; Pyridoxine; R406; Lactam N-Glucuronide Of R406; R529; Glucuronide R529; R788 (Fostamatinib); Regorafenib.
Boundary reactions, extracellular space, both ways: regorafenib-N-ß-glucuronide; Repaglinide; Repaglinide Acyl-Beta-D-Glucuronide; D-ribose; Riboflavin; SKF 104557 (N-Despropyl Ropinirole); SKF 104557 Carbamyl Glucuronide; SKF 96990; SKF 96990 Glucuronide; Hydroxy Ropinirole; SKF 89124 Glucuronide; rosuvastatin; rosuvastatin-glucuronide; Salicin; Sb-611855 (Intermediate Of M3); Sb_Y (Intermediate Of M4); D-glucitol; SCH 488128; SCH 57871; SCH 57871 Glucuronide; selenate; selenite; D-serine; L-serine; Nw 1689 (N-Dealkylated Safinamide); Nw 1689 Acyl Glucuronide; Sulfathiazole; Sulfathiazole Glucuronide; Siroheme; simvastatin-acyl-glucuronide; 2-Sulfamoylacetylphenol; 2-Sulfamoylacetylphenol Glucuronide; simvastatin dihydroxy acid form; SN-38; SN38 glucuronide; sulfate; Spermidine; Sulfinpyrazone; Sulfinpyrazone Glucuronide; Sulfinpyrazone Sulfone; Sulfinpyrazone Sulfone Glucuronide; Sitagliptin; Sitagliptin M3 (Ether Glucuronide Conjugate Of A Hydroxylated Derivative); Sitagliptin M4 (N-Carbomyl Glucuronide Conjugate); Stachyose; Succinate; Sucrose; sulfoacetate; D-Tagaturonate; N-(2-Methyl-3-Chlorophenyl)-Anthranilic Acid; Taurine; taurocholate; taurochenodeoxycholate; Taurodeoxycholic acid; Troglitazone; Troglitazone Glucuronide; 5,6,7,8-Tetrahydrofolate; Thiamin; L-threonine; thiomethyl-sulphoxide-conjugate-acetaminophen; Thymidine; Tolfenamic Acid; Tolfenamic Acid 1A; Tolfenamic Acid 1B; Tolfenamic Acid 1X; Tolfenamic Acid 2; Tolfenamic Acid 2A; Tolfenamic Acid 3; Tolfenamic Acid 4; N-(2-Hydroxymethyl-3-Chlorophenyl)-Anthranilic Acid; N-(2-Hydroxymethyl-3-Chloro-4-Hydroxyphenyl)-Anthranilic Acid; N-(2-Formyl-3-Chlorophenyl) Anthranilic Acid; N-(2-Methyl-3- Chloro-4-Hydroxyphenyl)-Anthranilic Acid; Tolfenamic Acid M4A; N-(2-Methyl-3-Chloro-5-Hydroxyphenyl)-Anthranilic Acid; Tolfenamic Acid M5A; Tolfenamic Acid M5B; N-(2-Carboxy-3-Chlorophenyl)-Anthranilic Acid; N-(2-Methyl-3-Chloro-4-Metoxyphenyl)-Anthranilic Acid; Telmisartan; Telmisartan Glucuronide; trimethylamine; thiomethyl-conjugate-acetaminophen; Trimethylamine N-oxide; Tolcapone; Tolcapone N-Acetyl Amino Metabolite; Tolcapone N-Acetyl Amino Glucuronide; Tolcapone Amine Derivative; Tolcapone Amine Glucuronide; Tolcapone 3-Beta-D-Glucuronide; Tempol 1-O-Glucuronide And 4-O-Glucoside; Tempol 4-O-Glucoside; Tempol 4-O-Glucuronide; Tempol Hydroxylamine; Trehalose; L-tryptophan; thiomethyl-sulphoxide-acetaminophen-glucuronide; thiosulfate(2-); tetradecanoate (n-C14:0); L-tyrosine; uracil; Uridine; L-valine; Xanthine; xanthosine; aldehydo-D-xylose; Zinc.